KBase model GCF_002222635.1: Glycerolipid metabolism
Organism: Pseudosulfitobacter pseudonitzschiae
3 reactions and 18 genes.
The model file names no subsystems; reactions are grouped by the subsystem or pathway that their identifiers have in BiGG, VMH, KEGG or MetaCyc, so a group may be only a fragment of its pathway.

1. ATP:glycerol 3-phosphotransferase, EC 2.7.1.30
   ATP + Glycerol <=> ADP + H+ + Glycerol-3-phosphate  (cytosol)
   Genes: SULPSESMR1_RS19885

2. Glycerol:NAD+ oxidoreductase, EC 1.1.1.-, 1.1.1.1, 1.1.1.21
   NAD + Glycerol <=> NADH + H+ + D-Glyceraldehyde  (cytosol)
   Genes: SULPSESMR1_RS04610 and SULPSESMR1_RS22655 and SULPSESMR1_RS11450 and SULPSESMR1_RS00155

3. D-Glyceraldehyde:NAD+ oxidoreductase, EC 1.2.1.3
   H2O + NAD + D-Glyceraldehyde => NADH + 2 H+ + Glycerate  (cytosol)
   Genes: SULPSESMR1_RS00150 and SULPSESMR1_RS12195 and SULPSESMR1_RS17475 and SULPSESMR1_RS22905 and SULPSESMR1_RS01385 and SULPSESMR1_RS22660 and SULPSESMR1_RS14495 and SULPSESMR1_RS14375 and SULPSESMR1_RS15520 and SULPSESMR1_RS11055 and SULPSESMR1_RS23115 and SULPSESMR1_RS21260 and SULPSESMR1_RS14295

Genes: SULPSESMR1_RS19885, SULPSESMR1_RS04610, SULPSESMR1_RS22655, SULPSESMR1_RS11450, SULPSESMR1_RS00155, SULPSESMR1_RS00150, SULPSESMR1_RS12195, SULPSESMR1_RS17475, SULPSESMR1_RS22905, SULPSESMR1_RS01385, SULPSESMR1_RS22660, SULPSESMR1_RS14495, SULPSESMR1_RS14375, SULPSESMR1_RS15520, SULPSESMR1_RS11055, SULPSESMR1_RS23115, SULPSESMR1_RS21260, SULPSESMR1_RS14295